One subsystem of 2702.499 (emmamglass/bacterialvaginosis_interactions), a genome-scale metabolic model of Gardnerella vaginalis: 12 reactions and 13 genes.
The model file names no subsystems; reactions are grouped by the subsystem or pathway that their identifiers have in BiGG, VMH, KEGG or MetaCyc, so a group may be only a fragment of its pathway.
Gene identifiers with a prefix, such as gvh:HMPREF9231_0024, appear to be sequence matches in KEGG and can belong to other species.

- Amylose + Glucose-1-phosphate ⇌ Starch + Phosphate in the cytosol. 1,4-alpha-D-Glucan:orthophosphate alpha-D-glucosyltransferase (EC 2.4.1.1), encoded by gvh:HMPREF9231_0024 or gvg:HMPREF0421_21288 or cpf:CPF_1087 or gvg:HMPREF0421_20237 or gvh:HMPREF9231_0306 or gvh:HMPREF9231_1311 or gva:HMPREF0424_0610.
- Maltose ⇌ TRHL in the cytosol. Maltose alpha-D-glucosylmutase (EC 5.4.99.16), encoded by gvg:HMPREF0421_20243.
- Brachiose + H2O ⇌ beta-D-Glucose + ALPHA-D-GLUCOSE in the cytosol. Isomaltose 6-alpha-D-glucanohydrolase (EC 3.2.1.10), encoded by gvh:HMPREF9231_0082.
- CELB + H2O ⇌ 2 beta-D-Glucose in the cytosol. Cellobiose Glucohydrolase (EC 3.2.1.21), encoded by now:GBF35_11770.
- H2O + Maltose ⇌ 2 ALPHA-D-GLUCOSE in the cytosol. maltose glucohydrolase (EC 3.2.1.20), encoded by gwc:GWCH70_0704.
- H2O + Sucrose ⇌ ALPHA-D-GLUCOSE + FRUCTOSE in the cytosol. R06088 (EC 3.2.1.20, 3.2.1.26, 3.2.1.48), encoded by gwc:GWCH70_0704.
- FRUCTOSE + ATP ⇌ ADP + H+ + 6-O-phosphonato-beta-D-fructofuranose in the cytosol. Hexokinase (EC 2.7.1.1, 2.7.1.4), encoded by gvh:HMPREF9231_0350.
- beta-D-Glucose 1-phosphate ⇌ beta-D-Glucose 6-phosphate in the cytosol. beta-D-Glucose 1-phosphate 1,6-phosphomutase (EC 5.4.2.6), encoded by aarg:Aargi30884_05980.
- D-Glucoside + H2O ⇌ ROH + D-Glucose in the cytosol. D-Glucoside glucohydrolase (EC 3.2.1.21), encoded by now:GBF35_11770.
- Celloheptaose + H2O ⇌ Cellohexaose + D-Glucose in the cytosol. 1,4-beta-D-Glucan glucohydrolase (EC 3.2.1.74), no gene assigned.
- Cellopentaose + H2O ⇌ D-Glucose + Cellotetraose in the cytosol. 1,4-beta-D-Glucan glucohydrolase (EC 3.2.1.74), no gene assigned.
- H2O + Cellohexaose ⇌ D-Glucose + Cellopentaose in the cytosol. 1,4-beta-D-Glucan glucohydrolase (EC 3.2.1.74), no gene assigned.

Genes: gvh:HMPREF9231_0024, gvg:HMPREF0421_21288, cpf:CPF_1087, gvg:HMPREF0421_20237, gvh:HMPREF9231_0306, gvh:HMPREF9231_1311, gva:HMPREF0424_0610, gvg:HMPREF0421_20243, gvh:HMPREF9231_0082, gvh:HMPREF9231_0350, aarg:Aargi30884_05980, gwc:GWCH70_0704, now:GBF35_11770

Subsystem: Starch and sucrose metabolism